Thiamine metabolism in Crinalium epipsammum PCC 9333
Subsystem of KBase model GCF_000317495.1, a genome-scale metabolic model of Crinalium epipsammum PCC 9333. It holds 6 reactions and 5 genes.
The model file names no subsystems; reactions are grouped by the subsystem or pathway that their identifiers have in BiGG, VMH, KEGG or MetaCyc, so a group may be only a fragment of its pathway.

reaction | equation | compartment | EC | gene rule | PMID
rxn02484_c0: ATP:4-amino-5-hydroxymethyl-2-methylpyrimidine 5-phosphotransferase | ATP + Toxopyrimidine <-> ADP + H+ + 4-Amino-5-phosphomethyl-2-methylpyrimidine | cytosol | 2.7.1.49 | CRI9333_RS00440 | -
rxn03108_c0: ATP:4-amino-2-methyl-5-phosphomethylpyrimidine phosphotransferase | ATP + H+ + 4-Amino-5-phosphomethyl-2-methylpyrimidine <-> ADP + 4-Amino-2-methyl-5-diphosphomethylpyrimidine | cytosol | 2.7.4.7 | CRI9333_RS00440 | -
rxn02305_c0: 2-methyl-4-amino-5-hydroxymethylpyrimidine-diphosphate:4-methyl-5-(2-phosphoethyl)-thiazole 2-methyl-4-aminopyridine-5-methenyltransferase | 4-Methyl-5--2-phosphoethyl-thiazole + 4-Amino-2-methyl-5-diphosphomethylpyrimidine <-> PPi + Thiamine phosphate | cytosol | 2.5.1.3 | CRI9333_RS15145 | -
rxn00438_c0: ATP:thiamin-phosphate phosphotransferase | ATP + H+ + Thiamine phosphate <-> ADP + TPP | cytosol | 2.7.4.16 | CRI9333_RS11405 | -
rxn07295_c0: glycine oxidase | Glycine -> 3 H+ + Iminoglycine | cytosol | 1.4.3.19 | CRI9333_RS04660 | -
rxn03909_c0: 1-Deoxy-D-xylulose-5-phosphate pyruvate-lyase (carboxylating) | Pyruvate + H+ + Glyceraldehyde3-phosphate -> CO2 + 1-deoxy-D-xylulose5-phosphate | cytosol | 2.2.1.7 | CRI9333_RS01155 | -

Genes: CRI9333_RS15145, CRI9333_RS00440, CRI9333_RS04660, CRI9333_RS01155, CRI9333_RS11405